AGORA2 Enterococcus faecalis TX0012: Others
Organism: Enterococcus faecalis TX0012
3 reactions and 6 genes.

reaction | equation | compartment | EC | gene rule | PMID
TMPH: Trimetaphosphate hydrolase | H2O + Trimetaphosphate <-> H+ + triphosphate(5-) | cytosol | - | WP_033656084.1 | -
TPRDPCOAS: triphosphoribosyl-dephospho-CoA synthase | ATP + Dephospho-CoA + H+ <-> Adenine + 2-(5-triphosphoribosyl)-3-dephospho-CoA | cytosol | - | HMPREF9499_RS11900 or WP_002356624.1 or HMPREF9499_RS08250 or WP_002358353.1 | -
TRDOXOX: Peptide-methionine thioredoxin-disulfide S-oxidoreductase | H2O + Peptide-L-methionine + Oxidized thioredoxin <-> Peptide-L-methionine (R)-S-oxide + Reduced thioredoxin | cytosol | - | HMPREF9499_RS07680 | -